# Histidine metabolism - Klebsiella sp. X13
KEGG pathway rao00340
Organism: Klebsiella sp. X13 (Prokaryotes > Bacteria > Enterobacteria > Klebsiella)
Projected from a reference pathway through KEGG orthologs, so not all of it need apply to this organism.
Class: Metabolism > Amino acid metabolism

[Histidine biosynthesis, PRPP => histidine (module M00026, complete in this genome)]
1. 5-Phospho-alpha-D-ribose 1-diphosphate <=> 1-(5-Phospho-D-ribosyl)-ATP. 1-(5-Phospho-D-ribosyl)-ATP + Diphosphate <=> ATP + 5-Phospho-alpha-D-ribose 1-diphosphate (R01071, EC 2.4.2.17). Catalysed by ATP phosphoribosyltransferase: DSD31_08570.
2. 1-(5-Phospho-D-ribosyl)-ATP => Phosphoribosyl-AMP. 1-(5-Phospho-D-ribosyl)-ATP + H2O <=> Phosphoribosyl-AMP + Diphosphate (R04035, EC 3.6.1.31). Catalysed by phosphoribosyl-AMP cyclohydrolase / phosphoribosyl-ATP pyrophosphohydrolase: DSD31_08535.
3. Phosphoribosyl-AMP => 5-(5-Phospho-D-ribosylaminoformimino)-1-(5-phosphoribosyl)-imidazole-4-carboxamide. Phosphoribosyl-AMP + H2O <=> 5-(5-Phospho-D-ribosylaminoformimino)-1-(5-phosphoribosyl)-imidazole-4-carboxamide (R04037, EC 3.5.4.19). Catalysed by phosphoribosyl-AMP cyclohydrolase / phosphoribosyl-ATP pyrophosphohydrolase: DSD31_08535.
4. 5-(5-Phospho-D-ribosylaminoformimino)-1-(5-phosphoribosyl)-imidazole-4-carboxamide <=> N-(5'-Phospho-D-1'-ribulosylformimino)-5-amino-1-(5''-phospho-D-ribosyl)-4-imidazolecarboxamide (R04640, EC 5.3.1.16). Catalysed by phosphoribosylformimino-5-aminoimidazole carboxamide ribotide isomerase: hisA (DSD31_08545).
5. N-(5'-Phospho-D-1'-ribulosylformimino)-5-amino-1-(5''-phospho-D-ribosyl)-4-imidazolecarboxamide => D-erythro-1-(Imidazol-4-yl)glycerol 3-phosphate. N-(5'-Phospho-D-1'-ribulosylformimino)-5-amino-1-(5''-phospho-D-ribosyl)-4-imidazolecarboxamide + L-Glutamine <=> D-erythro-1-(Imidazol-4-yl)glycerol 3-phosphate + 1-(5'-Phosphoribosyl)-5-amino-4-imidazolecarboxamide + L-Glutamate (R04558, EC 4.3.2.10). Catalysed by imidazole glycerol-phosphate synthase subunit HisF: hisF (DSD31_08540); imidazole glycerol-phosphate synthase subunit HisH: hisH (DSD31_08550).
6. D-erythro-1-(Imidazol-4-yl)glycerol 3-phosphate => 3-(Imidazol-4-yl)-2-oxopropyl phosphate. D-erythro-1-(Imidazol-4-yl)glycerol 3-phosphate <=> 3-(Imidazol-4-yl)-2-oxopropyl phosphate + H2O (R03457, EC 4.2.1.19). Catalysed by imidazoleglycerol-phosphate dehydratase / histidinol-phosphatase: DSD31_08555.
7. 3-(Imidazol-4-yl)-2-oxopropyl phosphate <=> L-Histidinol phosphate. L-Histidinol phosphate + 2-Oxoglutarate <=> 3-(Imidazol-4-yl)-2-oxopropyl phosphate + L-Glutamate (R03243, EC 2.6.1.9). Catalysed by histidinol-phosphate aminotransferase: DSD31_08560.
8. L-Histidinol phosphate => L-Histidinol. L-Histidinol phosphate + H2O <=> L-Histidinol + Orthophosphate (R03013, EC 3.1.3.15). Catalysed by imidazoleglycerol-phosphate dehydratase / histidinol-phosphatase: DSD31_08555.
9. L-Histidinol => L-Histidinal. L-Histidinol + NAD+ <=> L-Histidinal + NADH + H+ (R03012, EC 1.1.1.23). Catalysed by histidinol dehydrogenase: hisD (DSD31_08565).
10. L-Histidinal => L-Histidine. L-Histidinal + H2O + NAD+ <=> L-Histidine + NADH + H+ (R01163, EC 1.1.1.23). Catalysed by histidinol dehydrogenase: hisD.

[Histidine degradation, histidine => N-formiminoglutamate => glutamate (module M00045, complete in this genome)]
1. L-Histidine => Urocanate. L-Histidine <=> Urocanate + Ammonia (R01168, EC 4.3.1.3). Catalysed by histidine ammonia-lyase: DSD31_14765, hutH (DSD31_17645).
2. Urocanate => 4-Imidazolone-5-propanoate. 4-Imidazolone-5-propanoate <=> Urocanate + H2O (R02914, EC 4.2.1.49). Catalysed by urocanate hydratase: hutU (DSD31_17650).
3. 4-Imidazolone-5-propanoate => N-Formimino-L-glutamate. 4-Imidazolone-5-propanoate + H2O <=> N-Formimino-L-glutamate (R02288, EC 3.5.2.7). Catalysed by imidazolonepropionase: DSD31_17665.
4. N-Formimino-L-glutamate => N-Formyl-L-glutamate. Reaction R02286. No gene is listed for this step.
5. N-Formyl-L-glutamate => L-Glutamate. Reaction R00525. No gene is listed for this step.
  Alternative to steps 4-5: N-Formimino-L-glutamate => L-Glutamate. N-Formimino-L-glutamate + H2O <=> L-Glutamate + Formamide (R02285, EC 3.5.3.8). Catalysed by formiminoglutamase: DSD31_17660.

[Further reactions]
  Imidazole-4-acetaldehyde => Imidazole-4-acetate. Imidazole-4-acetaldehyde + NAD+ + H2O <=> Imidazole-4-acetate + NADH + H+ (R04065, EC 1.2.1.3). Catalysed by aldehyde dehydrogenase (NAD+): DSD31_07430.
  L-Histidine => Histamine. L-Histidine <=> Histamine + CO2 (R01167, EC 4.1.1.22). Catalysed by histidine decarboxylase: DSD31_00220.

[Modules complete in this genome]
  Histidine biosynthesis, PRPP => histidine (M00026)
  Histidine degradation, histidine => N-formiminoglutamate => glutamate (M00045)
